Cardiolipin Biosynthesis CL(i-13:0/i-19:0/i-13:0/a-17:0) (SMP0059308, PW060247)

Organism: Homo sapiens
Category: Metabolite Pathway / Disease

Description:
Cardiolipin (CL) is an important component of the inner mitochondrial membrane where it constitutes about 20% of the total lipid composition. It is essential for the optimal function of numerous enzymes that are involved in mitochondrial energy metabolism. (Wikipedia) Cardiolipin biosynthesis occurs mainly in the mitochondria, but there also exists an alternative synthesis route for CDP-diacylglycerol that takes place in the endoplasmic reticulum. This second route may supplement this pathway. All membrane-localized enzymes are coloured dark green in the image. First, dihydroxyacetone phosphate (or glycerone phosphate) from glycolysis is used by the cytosolic enzyme glycerol-3-phosphate dehydrogenase [NAD(+)] to synthesize sn-glycerol 3-phosphate. Second, the mitochondrial outer membrane enzyme glycerol-3-phosphate acyltransferase esterifies an acyl-group to the sn-1 position of sn-glycerol 3-phosphate to form 1-acyl-sn-glycerol 3-phosphate (lysophosphatidic acid or LPA). Third, the enzyme 1-acyl-sn-glycerol-3-phosphate acyltransferase converts LPA into phosphatidic acid (PA or 1,2-diacyl-sn-glycerol 3-phosphate) by esterifying an acyl-group to the sn-2 position of the glycerol backbone. PA is then transferred to the inner mitochondrial membrane to continue cardiolipin synthesis. Fourth, magnesium-dependent phosphatidate cytidylyltransferase catalyzes the conversion of PA into CDP-diacylglycerol. Fifth, CDP-diacylglycerol--glycerol-3-phosphate 3-phosphatidyltransferase synthesizes phosphatidylglycerophosphate (PGP). Sixth, phosphatidylglycerophosphatase and protein-tyrosine phosphatase dephosphorylates PGP to form phosphatidylglycerol (PG). Last, cardiolipin synthase catalyzes the synthesis of cardiolipin by transferring a phosphatidyl group from a second CDP-diacylglycerol to PG. It requires a divalent metal cation cofactor. Newly synthesized cardiolipins undergo remodeling, a process carried out by the enzyme tafazzin. A mutated tafazzin gene disrupts this post-synthetic remodeling and causes Barth syndrome (BTHS), an X-linked human disease (PMID: 16973164). BTHS patients seem to lack acyl specificity and consequently, many potential cardiolipin species can exist (PMID: 16226238).

Proteins:
Phosphatidate cytidylyltransferase 2 (CDS2, O95674); Cardiolipin synthase (CRLS1, Q9UJA2); CDP-diacylglycerol--glycerol-3-phosphate 3-phosphatidyltransferase, mitochondrial (PGS1, Q32NB8); Glycerol-3-phosphate acyltransferase 1, mitochondrial (GPAM, Q9HCL2); Glycerol-3-phosphate dehydrogenase [NAD(+)], cytoplasmic (GPD1, P21695); Phosphatidylglycerophosphatase and protein-tyrosine phosphatase 1 (PTPMT1, Q8WUK0); 1-acyl-sn-glycerol-3-phosphate acyltransferase epsilon (AGPAT5, Q9NUQ2)

Metabolites:
CDP-DG(i-13:0/a-17:0); CDP-DG(i-13:0/i-19:0); CL(i-13:0/i-19:0/i-13:0/a-17:0); Coenzyme A; Cytidine monophosphate; Cytidine triphosphate; Dihydroxyacetone phosphate; Glycerol 3-phosphate; Hydrogen Ion; Isononadecanoyl-CoA; Isotridecanoyl-CoA; LPA(i-13:0/0:0); NAD; NADH; PA(i-13:0/i-19:0); PG(i-13:0/i-19:0); PGP(i-13:0/i-19:0); Phosphate; Pyrophosphate; Water

Reactions:
1. NADH + Dihydroxyacetone phosphate + Hydrogen Ion => NAD + Glycerol 3-phosphate; enzyme: Glycerol-3-phosphate dehydrogenase [NAD(+)], cytoplasmic (GPD1)
2. Isotridecanoyl-CoA + Glycerol 3-phosphate => Coenzyme A + LPA(i-13:0/0:0); enzyme: Glycerol-3-phosphate acyltransferase 1, mitochondrial (GPAM)
3. LPA(i-13:0/0:0) + Isononadecanoyl-CoA => Coenzyme A + PA(i-13:0/i-19:0); enzyme: 1-acyl-sn-glycerol-3-phosphate acyltransferase epsilon (AGPAT5)
4. Cytidine triphosphate + PA(i-13:0/i-19:0) => CDP-DG(i-13:0/i-19:0) + Pyrophosphate; enzyme: Phosphatidate cytidylyltransferase 2 (CDS2); EC 2.7.7.41
5. CDP-DG(i-13:0/i-19:0) + Glycerol 3-phosphate => PGP(i-13:0/i-19:0) + Cytidine monophosphate; enzyme: CDP-diacylglycerol--glycerol-3-phosphate 3-phosphatidyltransferase, mitochondrial (PGS1); EC 2.7.8.5
6. PGP(i-13:0/i-19:0) + Water => PG(i-13:0/i-19:0) + Phosphate; enzyme: Phosphatidylglycerophosphatase and protein-tyrosine phosphatase 1 (PTPMT1)
7. PG(i-13:0/i-19:0) + CDP-DG(i-13:0/a-17:0) => Cytidine monophosphate + CL(i-13:0/i-19:0/i-13:0/a-17:0); enzyme: Cardiolipin synthase (CRLS1)

Linked pathways:
Glycolysis via Dihydroxyacetone phosphate

References:
PMID 16678169, PMID 21173190, PMID 22409430, PMID 18238778, PMID 16460752, PMID 24549054, PMID 7772607, PMID 14702039, PMID 17974005